Degradation of aromatic compounds - Klebsiella pneumoniae subsp. pneumoniae KPNIH29
KEGG pathway kpv01220
Organism: Klebsiella pneumoniae subsp. pneumoniae KPNIH29 (Prokaryotes > Bacteria > Enterobacteria > Klebsiella)
Genes are placed on KEGG's reference pathway by orthology. The organism may not use every step.
Only part of this genome's gene assignments is listed here.
Class: Pathway map

[Trans-cinnamate degradation, trans-cinnamate => acetyl-CoA (module M00545, complete in this genome)]
(1) trans-Cinnamate => cis-3-(3-Carboxyethenyl)-3,5-cyclohexadiene-1,2-diol. trans-Cinnamate + Oxygen + NADH + H+ <=> cis-3-(3-Carboxyethenyl)-3,5-cyclohexadiene-1,2-diol + NAD+ (R06783, EC 1.14.12.19). Catalysed by 3-phenylpropionate/trans-cinnamate dioxygenase ferredoxin reductase component: KPNIH29_19740, KPNIH29_22320; 3-phenylpropionate/trans-cinnamate dioxygenase subunit alpha: KPNIH29_19720; 3-phenylpropionate/trans-cinnamate dioxygenase subunit beta: KPNIH29_19725; 3-phenylpropionate/trans-cinnamate dioxygenase ferredoxin component: KPNIH29_19730.
(2) cis-3-(3-Carboxyethenyl)-3,5-cyclohexadiene-1,2-diol => trans-2,3-Dihydroxycinnamate. cis-3-(3-Carboxyethenyl)-3,5-cyclohexadiene-1,2-diol + NAD+ <=> trans-2,3-Dihydroxycinnamate + NADH + H+ (R06785, EC 1.3.1.87). Catalysed by 2,3-dihydroxy-2,3-dihydrophenylpropionate dehydrogenase: KPNIH29_19735.
(3) From the substrate of step 1: trans-Cinnamate => trans-3-Hydroxycinnamate. Reaction R06781.
(4) trans-3-Hydroxycinnamate => trans-2,3-Dihydroxycinnamate. trans-3-Hydroxycinnamate + Oxygen + NADH + H+ <=> trans-2,3-Dihydroxycinnamate + H2O + NAD+ (R06787, EC 1.14.13.127). Catalysed by 3-(3-hydroxy-phenyl)propionate hydroxylase: mhpA (KPNIH29_15525).
(5) trans-2,3-Dihydroxycinnamate => 2-Hydroxy-6-ketononatrienedioate. trans-2,3-Dihydroxycinnamate + Oxygen <=> 2-Hydroxy-6-ketononatrienedioate (R06788, EC 1.13.11.16). Catalysed by 2,3-dihydroxyphenylpropionate 1,2-dioxygenase: mhpB (KPNIH29_15520).
(6) 2-Hydroxy-6-ketononatrienedioate => 2-Hydroxy-2,4-pentadienoate. 2-Hydroxy-6-ketononatrienedioate + H2O <=> 2-Hydroxy-2,4-pentadienoate + Fumarate (R06789, EC 3.7.1.14). Catalysed by 2-hydroxy-6-oxonona-2,4-dienedioate hydrolase: KPNIH29_15515.
(7) 2-Hydroxy-2,4-pentadienoate => 4-Hydroxy-2-oxopentanoate. 2-Hydroxy-2,4-pentadienoate + H2O <=> 4-Hydroxy-2-oxopentanoate (R02601, EC 4.2.1.80). Catalysed by 2-keto-4-pentenoate hydratase: KPNIH29_15510.
(8) 4-Hydroxy-2-oxopentanoate => Acetaldehyde. Acetaldehyde + Pyruvate <=> 4-Hydroxy-2-oxopentanoate (R00750, EC 4.1.3.39). Catalysed by 4-hydroxy 2-oxovalerate aldolase: KPNIH29_15500.
(9) Acetaldehyde => Acetyl-CoA. Acetaldehyde + CoA + NAD+ <=> Acetyl-CoA + NADH + H+ (R00228, EC 1.2.1.10). Catalysed by acetaldehyde dehydrogenase / alcohol dehydrogenase: KPNIH29_15955; acetaldehyde dehydrogenase: KPNIH29_15505.

[Benzoate degradation, benzoate => catechol / methylbenzoate => methylcatechol (module M00551, complete in this genome)]
(1) Benzoate => (1R,6S)-1,6-Dihydroxycyclohexa-2,4-diene-1-carboxylate. Benzoate + NADH + H+ + Oxygen <=> (1R,6S)-1,6-Dihydroxycyclohexa-2,4-diene-1-carboxylate + NAD+ (R05621, EC 1.14.12.10). Catalysed by benzoate/toluate 1,2-dioxygenase subunit alpha: KPNIH29_14255; benzoate/toluate 1,2-dioxygenase subunit beta: KPNIH29_14250; benzoate/toluate 1,2-dioxygenase reductase component: KPNIH29_14245.
(2) (1R,6S)-1,6-Dihydroxycyclohexa-2,4-diene-1-carboxylate => Catechol. (1R,6S)-1,6-Dihydroxycyclohexa-2,4-diene-1-carboxylate + NAD+ <=> Catechol + NADH + CO2 + H+ (R00813, EC 1.3.1.25). Catalysed by dihydroxycyclohexadiene carboxylate dehydrogenase: benD (KPNIH29_14240).
(3) New starting compound: Toluate => cis-1,2-Dihydroxy-4-methylcyclohexa-3,5-diene-1-carboxylate. Toluate + Oxygen + NADH + H+ <=> cis-1,2-Dihydroxy-4-methylcyclohexa-3,5-diene-1-carboxylate + NAD+ (R05290, EC 1.14.12.-). Catalysed by benzoate/toluate 1,2-dioxygenase subunit alpha: KPNIH29_14255; benzoate/toluate 1,2-dioxygenase subunit beta: KPNIH29_14250; benzoate/toluate 1,2-dioxygenase reductase component: KPNIH29_14245.
(4) cis-1,2-Dihydroxy-4-methylcyclohexa-3,5-diene-1-carboxylate => 4-Methylcatechol. cis-1,2-Dihydroxy-4-methylcyclohexa-3,5-diene-1-carboxylate + NAD+ <=> 4-Methylcatechol + CO2 + NADH + H+ (R05292, EC 1.3.1.67). Catalysed by dihydroxycyclohexadiene carboxylate dehydrogenase: benD.
(5) New starting compound: o-Toluate => 1,2-Dihydroxy-6-methylcyclohexa-3,5-dienecarboxylate. o-Toluate + Oxygen + NADH + H+ <=> 1,2-Dihydroxy-6-methylcyclohexa-3,5-dienecarboxylate + NAD+ (R05428, EC 1.14.12.-). Catalysed by benzoate/toluate 1,2-dioxygenase subunit alpha: KPNIH29_14255; benzoate/toluate 1,2-dioxygenase subunit beta: KPNIH29_14250; benzoate/toluate 1,2-dioxygenase reductase component: KPNIH29_14245.
(6) 1,2-Dihydroxy-6-methylcyclohexa-3,5-dienecarboxylate => 2,3-Dihydroxytoluene. 1,2-Dihydroxy-6-methylcyclohexa-3,5-dienecarboxylate + NAD+ <=> 2,3-Dihydroxytoluene + NADH + CO2 + H+ (R05314, EC 1.3.1.68). Catalysed by dihydroxycyclohexadiene carboxylate dehydrogenase: benD.
(7) New starting compound: m-Methylbenzoate => 1,6-Dihydroxy-5-methylcyclohexa-2,4-dienecarboxylate. m-Methylbenzoate + NADH + Oxygen + H+ <=> 1,6-Dihydroxy-5-methylcyclohexa-2,4-dienecarboxylate + NAD+ (R05665, EC 1.14.12.-). Catalysed by benzoate/toluate 1,2-dioxygenase subunit alpha: KPNIH29_14255; benzoate/toluate 1,2-dioxygenase subunit beta: KPNIH29_14250; benzoate/toluate 1,2-dioxygenase reductase component: KPNIH29_14245.
(8) 1,6-Dihydroxy-5-methylcyclohexa-2,4-dienecarboxylate => 2,3-Dihydroxytoluene. 1,6-Dihydroxy-5-methylcyclohexa-2,4-dienecarboxylate + NAD+ <=> 2,3-Dihydroxytoluene + CO2 + NADH + H+ (R05309, EC 1.3.1.-). Catalysed by dihydroxycyclohexadiene carboxylate dehydrogenase: benD.

[Homoprotocatechuate degradation, homoprotocatechuate => 2-oxohept-3-enedioate (module M00533, complete in this genome)]
(1) 3,4-Dihydroxyphenylacetate => 2-Hydroxy-5-carboxymethylmuconate semialdehyde. 3,4-Dihydroxyphenylacetate + Oxygen <=> 2-Hydroxy-5-carboxymethylmuconate semialdehyde (R03303, EC 1.13.11.15). Catalysed by 3,4-dihydroxyphenylacetate 2,3-dioxygenase: KPNIH29_03445.
(2) 2-Hydroxy-5-carboxymethylmuconate semialdehyde => 5-Carboxymethyl-2-hydroxymuconate. 2-Hydroxy-5-carboxymethylmuconate semialdehyde + NAD+ + H2O <=> 5-Carboxymethyl-2-hydroxymuconate + NADH + H+ (R04418, EC 1.2.1.60). Catalysed by 5-carboxymethyl-2-hydroxymuconic-semialdehyde dehydrogenase: KPNIH29_03450.
(3) 5-Carboxymethyl-2-hydroxymuconate <=> 5-Carboxy-2-oxohept-3-enedioate (R04379, EC 5.3.3.10). Catalysed by 5-carboxymethyl-2-hydroxymuconate isomerase: KPNIH29_03440.
(4) 5-Carboxy-2-oxohept-3-enedioate => 2-Hydroxyhepta-2,4-dienedioate. 5-Carboxy-2-oxohept-3-enedioate <=> 2-Hydroxyhepta-2,4-dienedioate + CO2 (R04380, EC 4.1.1.68). Catalysed by 5-oxopent-3-ene-1,2,5-tricarboxylate decarboxylase / 2-hydroxyhepta-2,4-diene-1,7-dioate isomerase: KPNIH29_03455, KPNIH29_03460.
(5) 2-Hydroxyhepta-2,4-dienedioate => 2-Oxohept-3-enedioate. 2-Oxohept-3-enedioate <=> 2-Hydroxyhepta-2,4-dienedioate (R04134, EC 5.3.3.-). Catalysed by 5-oxopent-3-ene-1,2,5-tricarboxylate decarboxylase / 2-hydroxyhepta-2,4-diene-1,7-dioate isomerase: KPNIH29_03455, KPNIH29_03460.

[Catechol ortho-cleavage, catechol => 3-oxoadipate (module M00568, complete in this genome)]
(1) Catechol => cis,cis-Muconate. Catechol + Oxygen <=> cis,cis-Muconate (R00817, EC 1.13.11.1). Catalysed by catechol 1,2-dioxygenase: KPNIH29_14260.
(2) cis,cis-Muconate <=> (S)-5-Oxo-2,5-dihydrofuran-2-acetate (R06989, EC 5.5.1.1). Catalysed by muconate cycloisomerase: KPNIH29_14270.
(3) (S)-5-Oxo-2,5-dihydrofuran-2-acetate <=> 2-Oxo-2,3-dihydrofuran-5-acetate (R06990, EC 5.3.3.4). Catalysed by muconolactone D-isomerase: KPNIH29_14265.
(4) 2-Oxo-2,3-dihydrofuran-5-acetate => 3-Oxoadipate. 2-Oxo-2,3-dihydrofuran-5-acetate + H2O <=> 3-Oxoadipate (R02991, EC 3.1.1.24). Catalysed by 3-oxoadipate enol-lactonase: KPNIH29_12420.

[Xylene degradation, xylene => methylbenzoate (module M00537, partly present)]
(1) p-Xylene => 4-Methylbenzyl alcohol. Reaction R05288.
(2) 4-Methylbenzyl alcohol => p-Tolualdehyde. 4-Methylbenzyl alcohol + NAD+ <=> p-Tolualdehyde + NADH + H+ (R05282, EC 1.1.1.90). Catalysed by aryl-alcohol dehydrogenase: KPNIH29_14645.
(3) p-Tolualdehyde => Toluate. p-Tolualdehyde + NADP+ + H2O <=> Toluate + NADPH + H+ (R05289, EC 1.2.1.28). Catalysed by benzaldehyde dehydrogenase (NAD): KPNIH29_14500.
(4) New starting compound: o-Xylene => 2-Methylbenzyl alcohol. Reaction R05442.
(5) 2-Methylbenzyl alcohol => 2-Methylbenzaldehyde. 2-Methylbenzyl alcohol + NAD+ <=> 2-Methylbenzaldehyde + NADH + H+ (R05348, EC 1.1.1.90). Catalysed by aryl-alcohol dehydrogenase: KPNIH29_14645.
(6) 2-Methylbenzaldehyde => o-Toluate. 2-Methylbenzaldehyde + NADP+ + H2O <=> o-Toluate + NADPH + H+ (R05663, EC 1.2.1.28). Catalysed by benzaldehyde dehydrogenase (NAD): KPNIH29_14500.
(7) New starting compound: m-Xylene => 3-Methylbenzyl alcohol. Reaction R05443.
(8) 3-Methylbenzyl alcohol => 3-Methylbenzaldehyde. 3-Methylbenzyl alcohol + NAD+ <=> 3-Methylbenzaldehyde + NADH + H+ (R05347, EC 1.1.1.90). Catalysed by aryl-alcohol dehydrogenase: KPNIH29_14645.
(9) 3-Methylbenzaldehyde => m-Methylbenzoate. 3-Methylbenzaldehyde + NADP+ + H2O <=> m-Methylbenzoate + NADPH + H+ (R05664, EC 1.2.1.28). Catalysed by benzaldehyde dehydrogenase (NAD): KPNIH29_14500.

[Toluene degradation, toluene => benzoate (module M00538, partly present)]
(1) Toluene => Benzyl alcohol. Reaction R02550.
(2) Benzyl alcohol => Benzaldehyde. Benzyl alcohol + NAD+ <=> Benzaldehyde + NADH + H+ (R01763, EC 1.1.1.90). Catalysed by aryl-alcohol dehydrogenase: KPNIH29_14645.
(3) Benzaldehyde => Benzoate. Benzaldehyde + NAD+ + H2O <=> Benzoate + NADH + H+ (R01419, EC 1.2.1.28). Catalysed by benzaldehyde dehydrogenase (NAD): KPNIH29_14500.

[Further reactions]
  2-Hydroxymuconate <=> gamma-Oxalocrotonate (R03966, EC 5.3.2.6). Catalysed by 4-oxalocrotonate tautomerase: KPNIH29_14365.
  2-Hydroxy-5-methyl-cis,cis-muconate <=> 2-Oxo-5-methyl-cis-muconate (R05389, EC 5.3.2.6). Catalysed by 4-oxalocrotonate tautomerase: KPNIH29_14365.
  Succinate + 2-Hydroxy-2,4-pentadienoate => 2-Hydroxy-6-oxonona-2,4-diene-1,9-dioate. 2-Hydroxy-2,4-pentadienoate + Succinate <=> 2-Hydroxy-6-oxonona-2,4-diene-1,9-dioate + H2O (R02603, EC 3.7.1.14). Catalysed by 2-hydroxy-6-oxonona-2,4-dienedioate hydrolase: KPNIH29_15515.
  4-Methylcatechol => 3-Methyl-cis,cis-hexadienedioate. 4-Methylcatechol + Oxygen <=> 3-Methyl-cis,cis-hexadienedioate (R05299, EC 1.13.11.1). Catalysed by catechol 1,2-dioxygenase: KPNIH29_14260.
  3-Methyl-cis,cis-hexadienedioate <=> 3-Methylmuconolactone (R09229, EC 5.5.1.1). Catalysed by muconate cycloisomerase: KPNIH29_14270.
  Toluate => cis-1,2-Dihydroxy-4-methylcyclohexa-3,5-diene-1-carboxylate. Toluate + Oxygen + NADPH + H+ <=> cis-1,2-Dihydroxy-4-methylcyclohexa-3,5-diene-1-carboxylate + NADP+ (R05291, EC 1.14.12.-). Catalysed by benzoate/toluate 1,2-dioxygenase subunit alpha: KPNIH29_14255; benzoate/toluate 1,2-dioxygenase subunit beta: KPNIH29_14250; benzoate/toluate 1,2-dioxygenase reductase component: KPNIH29_14245.
  cis-1,2-Dihydroxy-4-methylcyclohexa-3,5-diene-1-carboxylate => 4-Methylcatechol. cis-1,2-Dihydroxy-4-methylcyclohexa-3,5-diene-1-carboxylate + NADP+ <=> 4-Methylcatechol + CO2 + NADPH + H+ (R05293, EC 1.3.1.67). Catalysed by dihydroxycyclohexadiene carboxylate dehydrogenase: benD.
  3,4-Dihydroxybenzoate => 3-Carboxy-cis,cis-muconate. 3,4-Dihydroxybenzoate + Oxygen <=> 3-Carboxy-cis,cis-muconate (R01631, EC 1.13.11.3). Catalysed by protocatechuate 3,4-dioxygenase, alpha subunit: KPNIH29_14665; protocatechuate 3,4-dioxygenase, beta subunit: KPNIH29_14660.
  3-Carboxy-cis,cis-muconate => 2-Carboxy-2,5-dihydro-5-oxofuran-2-acetate. 2-Carboxy-2,5-dihydro-5-oxofuran-2-acetate <=> 3-Carboxy-cis,cis-muconate (R03307, EC 5.5.1.2). Catalysed by 3-carboxy-cis,cis-muconate cycloisomerase: KPNIH29_12415.
  2-Carboxy-2,5-dihydro-5-oxofuran-2-acetate => 2-Oxo-2,3-dihydrofuran-5-acetate. 2-Carboxy-2,5-dihydro-5-oxofuran-2-acetate <=> 2-Oxo-2,3-dihydrofuran-5-acetate + CO2 (R03470, EC 4.1.1.44). Catalysed by 4-carboxymuconolactone decarboxylase: KPNIH29_00435, KPNIH29_12425, KPNIH29_12985, KPNIH29_22035.
  4-Hydroxybenzoate => 3,4-Dihydroxybenzoate. 4-Hydroxybenzoate + Oxygen + NADPH + H+ <=> 3,4-Dihydroxybenzoate + NADP+ + H2O (R01298, EC 1.14.13.2). Catalysed by p-hydroxybenzoate 3-monooxygenase: KPNIH29_03635.
  Benzoate => (1R,6S)-1,6-Dihydroxycyclohexa-2,4-diene-1-carboxylate. Benzoate + NADPH + H+ + Oxygen <=> (1R,6S)-1,6-Dihydroxycyclohexa-2,4-diene-1-carboxylate + NADP+ (R05622, EC 1.14.12.10). Catalysed by benzoate/toluate 1,2-dioxygenase subunit alpha: KPNIH29_14255; benzoate/toluate 1,2-dioxygenase subunit beta: KPNIH29_14250; benzoate/toluate 1,2-dioxygenase reductase component: KPNIH29_14245.
  3-Hydroxybenzaldehyde => 3-Hydroxybenzoate. 3-Hydroxybenzaldehyde + NAD+ + H2O <=> 3-Hydroxybenzoate + NADH + H+ (R07667, EC 1.2.1.28). Catalysed by benzaldehyde dehydrogenase (NAD): KPNIH29_14500.
  Phenol => 4-Hydroxybenzoate. 4-Hydroxybenzoate <=> Phenol + CO2 (R01238, EC 4.1.1.61). Catalysed by vanillate/4-hydroxybenzoate decarboxylase subunit C: KPNIH29_20950; flavin prenyltransferase: KPNIH29_18820, KPNIH29_20955; vanillate/4-hydroxybenzoate decarboxylase subunit D: KPNIH29_20945.
  epsilon-Caprolactone => 6-Hydroxyhexanoic acid. epsilon-Caprolactone + H2O <=> 6-Hydroxyhexanoic acid (R03751, EC 3.1.1.17). Catalysed by gluconolactonase: KPNIH29_25465.
  4-Hydroxyphenylacetate => 3,4-Dihydroxyphenylacetate. 4-Hydroxyphenylacetate + Oxygen + NADH + H+ <=> 3,4-Dihydroxyphenylacetate + NAD+ + H2O (R02698, EC 1.14.14.9). Catalysed by 4-hydroxyphenylacetate 3-monooxygenase: KPNIH29_03415; flavin reductase (NADH): hpaC (KPNIH29_03410).
  3-(3-Hydroxyphenyl)propanoic acid => 3-(2,3-Dihydroxyphenyl)propanoate. 3-(3-Hydroxyphenyl)propanoic acid + Oxygen + NADH + H+ <=> 3-(2,3-Dihydroxyphenyl)propanoate + H2O + NAD+ (R06786, EC 1.14.13.127). Catalysed by 3-(3-hydroxy-phenyl)propionate hydroxylase: mhpA.
  3-(2,3-Dihydroxyphenyl)propanoate => 2-Hydroxy-6-oxonona-2,4-diene-1,9-dioate. 3-(2,3-Dihydroxyphenyl)propanoate + Oxygen <=> 2-Hydroxy-6-oxonona-2,4-diene-1,9-dioate (R04376, EC 1.13.11.16). Catalysed by 2,3-dihydroxyphenylpropionate 1,2-dioxygenase: mhpB.
  Phenylpropanoate => cis-3-(Carboxy-ethyl)-3,5-cyclo-hexadiene-1,2-diol. Phenylpropanoate + Oxygen + NADH + H+ <=> cis-3-(Carboxy-ethyl)-3,5-cyclo-hexadiene-1,2-diol + NAD+ (R06782, EC 1.14.12.19). Catalysed by 3-phenylpropionate/trans-cinnamate dioxygenase ferredoxin reductase component: KPNIH29_19740, KPNIH29_22320; 3-phenylpropionate/trans-cinnamate dioxygenase subunit alpha: KPNIH29_19720; 3-phenylpropionate/trans-cinnamate dioxygenase subunit beta: KPNIH29_19725; 3-phenylpropionate/trans-cinnamate dioxygenase ferredoxin component: KPNIH29_19730.
  cis-3-(Carboxy-ethyl)-3,5-cyclo-hexadiene-1,2-diol => 3-(2,3-Dihydroxyphenyl)propanoate. cis-3-(Carboxy-ethyl)-3,5-cyclo-hexadiene-1,2-diol + NAD+ <=> 3-(2,3-Dihydroxyphenyl)propanoate + NADH + H+ (R06784, EC 1.3.1.87). Catalysed by 2,3-dihydroxy-2,3-dihydrophenylpropionate dehydrogenase: KPNIH29_19735.
  1-Hydroxymethylnaphthalene => 1-Naphthaldehyde. 1-Hydroxymethylnaphthalene + NAD+ <=> 1-Naphthaldehyde + NADH + H+ (R06917, EC 1.1.1.1). Catalysed by alcohol dehydrogenase: KPNIH29_00275; S-(hydroxymethyl)glutathione dehydrogenase / alcohol dehydrogenase: KPNIH29_14680; acetaldehyde dehydrogenase / alcohol dehydrogenase: KPNIH29_15955; alcohol dehydrogenase, propanol-preferring: adhP (KPNIH29_14160).
  (2-Naphthyl)methanol => 2-Naphthaldehyde. (2-Naphthyl)methanol + NAD+ <=> 2-Naphthaldehyde + NADH + H+ (R06927, EC 1.1.1.1). Catalysed by alcohol dehydrogenase: KPNIH29_00275; S-(hydroxymethyl)glutathione dehydrogenase / alcohol dehydrogenase: KPNIH29_14680; acetaldehyde dehydrogenase / alcohol dehydrogenase: KPNIH29_15955; alcohol dehydrogenase, propanol-preferring: adhP.
  2-Fluorobenzoate => 6-Fluorocyclohexadiene-cis,cis-1,2-diol-1-carboxylate. 2-Fluorobenzoate + NADH + H+ + Oxygen <=> 6-Fluorocyclohexadiene-cis,cis-1,2-diol-1-carboxylate + NAD+ (R08101, EC 1.14.12.10). Catalysed by benzoate/toluate 1,2-dioxygenase subunit alpha: KPNIH29_14255; benzoate/toluate 1,2-dioxygenase subunit beta: KPNIH29_14250; benzoate/toluate 1,2-dioxygenase reductase component: KPNIH29_14245.
  3-Fluorobenzoate => 5-Fluorocyclohexadiene-cis,cis-1,2-diol-1-carboxylate. 3-Fluorobenzoate + NADH + H+ + Oxygen <=> 5-Fluorocyclohexadiene-cis,cis-1,2-diol-1-carboxylate + NAD+ (R08109, EC 1.14.12.10). Catalysed by benzoate/toluate 1,2-dioxygenase subunit alpha: KPNIH29_14255; benzoate/toluate 1,2-dioxygenase subunit beta: KPNIH29_14250; benzoate/toluate 1,2-dioxygenase reductase component: KPNIH29_14245.
  5-Fluorocyclohexadiene-cis,cis-1,2-diol-1-carboxylate => 4-Fluorocatechol. 5-Fluorocyclohexadiene-cis,cis-1,2-diol-1-carboxylate + NAD+ <=> 4-Fluorocatechol + NADH + CO2 + H+ (R08112, EC 1.3.1.25). Catalysed by dihydroxycyclohexadiene carboxylate dehydrogenase: benD.
  4-Fluorobenzoate => 4-Fluorocyclohexadiene-cis,cis-1,2-diol-1-carboxylate. 4-Fluorobenzoate + NADH + H+ + Oxygen <=> 4-Fluorocyclohexadiene-cis,cis-1,2-diol-1-carboxylate + NAD+ (R08110, EC 1.14.12.10). Catalysed by benzoate/toluate 1,2-dioxygenase subunit alpha: KPNIH29_14255; benzoate/toluate 1,2-dioxygenase subunit beta: KPNIH29_14250; benzoate/toluate 1,2-dioxygenase reductase component: KPNIH29_14245.
  4-Fluorocyclohexadiene-cis,cis-1,2-diol-1-carboxylate => 4-Fluorocatechol. 4-Fluorocyclohexadiene-cis,cis-1,2-diol-1-carboxylate + NAD+ <=> 4-Fluorocatechol + NADH + CO2 + H+ (R08113, EC 1.3.1.25). Catalysed by dihydroxycyclohexadiene carboxylate dehydrogenase: benD.

[Modules complete in this genome]
  Homoprotocatechuate degradation, homoprotocatechuate => 2-oxohept-3-enedioate (M00533)
  Trans-cinnamate degradation, trans-cinnamate => acetyl-CoA (M00545)
  Benzoate degradation, benzoate => catechol / methylbenzoate => methylcatechol (M00551)
  Catechol ortho-cleavage, catechol => 3-oxoadipate (M00568)
